A KEGG organism pathway
Organism: Corynebacterium glutamicum MB001 (Prokaryotes > Bacteria > Actinomycetota > Corynebacterium)
Projected from a reference pathway through KEGG orthologs, so not all of it need apply to this organism.

## Reactions
- 1D-myo-Inositol 3-phosphate => myo-Inositol. 1D-myo-Inositol 3-phosphate + H2O <=> myo-Inositol + Orthophosphate (R01187, EC 3.1.3.25). Catalysed by myo-inositol-1(or 4)-monophosphatase: suhB (cgp_2090), impA (cgp_2298).
- Inositol 1-phosphate => myo-Inositol. Inositol 1-phosphate + H2O <=> myo-Inositol + Orthophosphate (R01185, EC 3.1.3.25). Catalysed by myo-inositol-1(or 4)-monophosphatase: suhB, impA.
- myo-Inositol <=> 2,4,6/3,5-Pentahydroxycyclohexanone. myo-Inositol + NAD+ <=> 2,4,6/3,5-Pentahydroxycyclohexanone + NADH + H+ (R01183, EC 1.1.1.18). Catalysed by myo-inositol 2-dehydrogenase / D-chiro-inositol 1-dehydrogenase: iolG (cgp_0204), idhA3 (cgp_2313), idhA1 (cgp_3391), idhA2 (cgp_3392).
- 2,4,6/3,5-Pentahydroxycyclohexanone <=> 3D-3,5/4-Trihydroxycyclohexane-1,2-dione. 2,4,6/3,5-Pentahydroxycyclohexanone <=> 3D-3,5/4-Trihydroxycyclohexane-1,2-dione + H2O (R02782, EC 4.2.1.44). Catalysed by inosose dehydratase: iolE (cgp_0203).
- 3D-3,5/4-Trihydroxycyclohexane-1,2-dione => 5-Deoxy-D-glucuronate. 3D-3,5/4-Trihydroxycyclohexane-1,2-dione + H2O <=> 5-Deoxy-D-glucuronate (R08603, EC 3.7.1.22). Catalysed by 3D-(3,5/4)-trihydroxycyclohexane-1,2-dione acylhydrolase (decyclizing): iolD (cgp_0202).
- 5-Deoxy-D-glucuronate <=> 2-Deoxy-5-keto-D-gluconic acid (R08503, EC 5.3.1.30). Catalysed by 5-deoxy-glucuronate isomerase: iolB (cgp_0201).
- 2-Deoxy-5-keto-D-gluconic acid => 2-Deoxy-5-keto-D-gluconic acid 6-phosphate. 2-Deoxy-5-keto-D-gluconic acid + ATP <=> 2-Deoxy-5-keto-D-gluconic acid 6-phosphate + ADP (R05661, EC 2.7.1.92). Catalysed by 5-dehydro-2-deoxygluconokinase: iolC (cgp_0197).
- 3-Oxopropanoate => Acetyl-CoA. 3-Oxopropanoate + CoA + NAD+ <=> Acetyl-CoA + CO2 + NADH + H+ (R00705, EC 1.2.1.18, 1.2.1.27). Catalysed by malonate-semialdehyde dehydrogenase (acetylating) / methylmalonate-semialdehyde dehydrogenase: iolA (cgp_0199).
- 3-Oxopropanoate => Acetyl-CoA. 3-Oxopropanoate + CoA + NADP+ <=> Acetyl-CoA + CO2 + NADPH + H+ (R00706, EC 1.2.1.18). Catalysed by malonate-semialdehyde dehydrogenase (acetylating) / methylmalonate-semialdehyde dehydrogenase: iolA.
- Glycerone phosphate => D-Glyceraldehyde 3-phosphate. D-Glyceraldehyde 3-phosphate <=> Glycerone phosphate (R01015, EC 5.3.1.1). Catalysed by triosephosphate isomerase (TIM): tpi (cgp_1789).
- 1D-myo-Inositol 3-phosphate => 1-Phosphatidyl-1D-myo-inositol 3-phosphate. 1D-myo-Inositol 3-phosphate + CDP-diacylglycerol <=> 1-Phosphatidyl-1D-myo-inositol 3-phosphate + CMP (R13328, EC 2.7.8.-). Catalysed by phosphatidylinositol phosphate synthase: pgsA1 (cgp_1878).
- myo-Inositol 4-phosphate => myo-Inositol. myo-Inositol 4-phosphate + H2O <=> myo-Inositol + Orthophosphate (R01186, EC 3.1.3.25). Catalysed by myo-inositol-1(or 4)-monophosphatase: suhB, impA.
- D-Glucose 6-phosphate <=> 1D-myo-Inositol 3-phosphate (R07324, EC 5.5.1.4). Catalysed by myo-inositol-1-phosphate synthase: ino1 (cgp_3323).
- 1D-chiro-Inositol <=> 1-Keto-D-chiro-inositol. 1D-chiro-Inositol + NAD+ <=> 1-Keto-D-chiro-inositol + NADH + H+ (R09951, EC 1.1.1.369). Catalysed by myo-inositol 2-dehydrogenase / D-chiro-inositol 1-dehydrogenase: iolG, idhA3, idhA1, idhA2.

Name of this pathway: Inositol phosphate metabolism - Corynebacterium glutamicum MB001
KEGG pathway cgm00562
Class: Metabolism > Carbohydrate metabolism
